A KEGG organism pathway
Organism: Anaerococcus obesiensis (Prokaryotes > Bacteria > other Bacillota > Anaerococcus) (part 3 of 3)
The steps and any description are KEGG's general ones. This genome's genes are matched to them by orthology.

[Further reactions]
* D-Fructose 1-phosphate <=> D-Fructose 1,6-bisphosphate. ATP + D-Fructose 1-phosphate <=> ADP + D-Fructose 1,6-bisphosphate (R13203, EC 2.7.1.56). Catalysed by 1-phosphofructokinase: I6H46_01165, pfkB (I6H46_08900).
* D-Mannose <=> D-Mannose 6-phosphate. Protein N(pi)-phospho-L-histidine + D-Mannose <=> Protein histidine + D-Mannose 6-phosphate (R02630, EC 2.7.1.191). Catalysed by mannose PTS system EIIA component: I6H46_03325; mannose PTS system EIIAB component: manX (I6H46_03820); mannose PTS system EIIC component: I6H46_03825; mannose PTS system EIID component: I6H46_03830.
* beta-D-Glucose <=> beta-D-Glucose 6-phosphate. ATP + beta-D-Glucose <=> ADP + beta-D-Glucose 6-phosphate (R01600, EC 2.7.1.2). Catalysed by glucokinase: I6H46_07875.
* alpha-D-Glucose 6-phosphate <=> alpha-D-Glucose. Protein N(pi)-phospho-L-histidine + D-Glucose <=> Protein histidine + alpha-D-Glucose 6-phosphate (R02738, EC 2.7.1.199). Catalysed by sugar PTS system EIIA component: I6H46_09275; glucose PTS system EIICB or EIICBA component: I6H46_01970.
* Cytidine <=> Uridine. Cytidine + H2O <=> Uridine + Ammonia (R01878, EC 3.5.4.5). Catalysed by cytidine deaminase: cdd (I6H46_01065).
* Cytidine <=> Cytosine. Cytidine + Orthophosphate <=> Cytosine + alpha-D-Ribose 1-phosphate (R02296, EC 2.4.2.2). Catalysed by pyrimidine-nucleoside phosphorylase: I6H46_01555.
* CMP <=> Cytidine. ATP + Cytidine <=> ADP + CMP (R00513, EC 2.7.1.48). Catalysed by uridine kinase: udk (I6H46_00250), I6H46_07870.
* CMP <=> Cytidine. UTP + Cytidine <=> UDP + CMP (R00516). Catalysed by uridine kinase: udk, I6H46_07870.
* CMP <=> Cytidine. GTP + Cytidine <=> GDP + CMP (R00517, EC 2.7.1.48). Catalysed by uridine kinase: udk, I6H46_07870.
* CMP <=> Cytidine. dATP + Cytidine <=> dADP + CMP (R01548). Catalysed by uridine kinase: udk, I6H46_07870.
* CMP <=> Cytidine. dGTP + Cytidine <=> dGDP + CMP (R02091). Catalysed by uridine kinase: udk, I6H46_07870.
* CMP <=> Cytidine. dCTP + Cytidine <=> dCDP + CMP (R02371). Catalysed by uridine kinase: udk, I6H46_07870.
* CMP <=> Cytidine. dUTP + Cytidine <=> dUDP + CMP (R02372). Catalysed by uridine kinase: udk, I6H46_07870.
* CDP <=> CMP. ATP + CMP <=> ADP + CDP (R00512, EC 2.7.4.25). Catalysed by CMP/dCMP kinase: I6H46_08585.
* dUDP <=> dUMP. ATP + dUMP <=> ADP + dUDP (R02098, EC 2.7.4.9). Catalysed by dTMP kinase: I6H46_08840.
* dUMP <=> dCMP. dCMP + H2O <=> dUMP + Ammonia (R01663, EC 3.5.4.12). Catalysed by dCMP deaminase: I6H46_04630.
* L-Serine <=> Dehydroalanine. L-Serine <=> Dehydroalanine + H2O (R00590, EC 4.3.1.17). Catalysed by L-serine dehydratase: sdaAB, sdaAA.
* Hydroxyproline <=> L-1-Pyrroline-3-hydroxy-5-carboxylate. Hydroxyproline + NAD+ <=> L-1-Pyrroline-3-hydroxy-5-carboxylate + NADH + H+ (R03291, EC 1.5.1.2). Catalysed by pyrroline-5-carboxylate reductase: proC.
* Hydroxyproline <=> L-1-Pyrroline-3-hydroxy-5-carboxylate. Hydroxyproline + NADP+ <=> L-1-Pyrroline-3-hydroxy-5-carboxylate + NADPH + H+ (R03293, EC 1.5.1.2). Catalysed by pyrroline-5-carboxylate reductase: proC.
* alpha-D-Ribose 1-phosphate <=> D-Ribose 5-phosphate (R01057, EC 5.4.2.2). Catalysed by phosphoglucomutase: I6H46_07760.
* UMP <=> Uracil. UMP + Diphosphate <=> Uracil + 5-Phospho-alpha-D-ribose 1-diphosphate (R00966, EC 2.4.2.9). Catalysed by uracil phosphoribosyltransferase: upp (I6H46_09220).
* UMP <=> Uridine. UTP + Uridine <=> UDP + UMP (R00967). Catalysed by uridine kinase: udk, I6H46_07870.
* UMP <=> Uridine. GTP + Uridine <=> GDP + UMP (R00968, EC 2.7.1.48). Catalysed by uridine kinase: udk, I6H46_07870.
* UMP <=> Uridine. ITP + Uridine <=> IDP + UMP (R00970). Catalysed by uridine kinase: udk, I6H46_07870.
* UMP <=> Uridine. dGTP + Uridine <=> dGDP + UMP (R01880). Catalysed by uridine kinase: udk, I6H46_07870.
* UMP <=> Uridine. dTTP + Uridine <=> dTDP + UMP (R02097). Catalysed by uridine kinase: udk, I6H46_07870.
* UMP <=> Uridine. dCTP + Uridine <=> dCDP + UMP (R02327). Catalysed by uridine kinase: udk, I6H46_07870.
* UMP <=> Uridine. dUTP + Uridine <=> dUDP + UMP (R02332). Catalysed by uridine kinase: udk, I6H46_07870.
* Thiamin diphosphate <=> Thiamin monophosphate. Thiamin diphosphate + H2O <=> Thiamin monophosphate + Orthophosphate (R00615, EC 3.6.1.-). Catalysed by ribosome biogenesis GTPase / thiamine phosphate phosphatase: rsgA.
* Thiamin diphosphate <=> Thiamin triphosphate. Thiamin diphosphate + ADP <=> Thiamin triphosphate + AMP (R11319, EC 2.7.4.3). Catalysed by adenylate kinase: I6H46_04795.
* 2-Polyprenyl-6-methoxy-1,4-benzoquinone <=> 2-Polyprenyl-3-methyl-6-methoxy-1,4-benzoquinone. 2-Polyprenyl-6-methoxy-1,4-benzoquinone + S-Adenosyl-L-methionine <=> 2-Polyprenyl-3-methyl-6-methoxy-1,4-benzoquinone + S-Adenosyl-L-homocysteine (R08774). Catalysed by demethylmenaquinone methyltransferase / 2-methoxy-6-polyprenyl-1,4-benzoquinol methylase: I6H46_02040.
* meso-2,6-Diaminoheptanedioate <=> UDP-N-acetylmuramoyl-L-alanyl-gamma-D-glutamyl-meso-2,6-diaminopimelate. ATP + UDP-N-acetylmuramoyl-L-alanyl-D-glutamate + meso-2,6-Diaminoheptanedioate <=> ADP + Orthophosphate + UDP-N-acetylmuramoyl-L-alanyl-gamma-D-glutamyl-meso-2,6-diaminopimelate (R02788, EC 6.3.2.13). Catalysed by UDP-N-acetylmuramoyl-L-alanyl-D-glutamate--2,6-diaminopimelate ligase: I6H46_01960.
* UDP-N-acetylmuramoyl-L-alanyl-gamma-D-glutamyl-meso-2,6-diaminopimelate <=> UDP-N-acetylmuramoyl-L-alanyl-D-glutamyl-6-carboxy-L-lysyl-D-alanyl-D-alanine. ATP + UDP-N-acetylmuramoyl-L-alanyl-gamma-D-glutamyl-meso-2,6-diaminopimelate + D-Alanyl-D-alanine <=> ADP + Orthophosphate + UDP-N-acetylmuramoyl-L-alanyl-D-glutamyl-6-carboxy-L-lysyl-D-alanyl-D-alanine (R04617, EC 6.3.2.10). Catalysed by UDP-N-acetylmuramoyl-tripeptide--D-alanyl-D-alanine ligase: I6H46_01160.
* UDP-N-acetylmuramoyl-L-alanyl-D-glutamyl-6-carboxy-L-lysyl-D-alanyl-D-alanine <=> Undecaprenyl-diphospho-N-acetylmuramoyl-L-alanyl-D-glutamyl-meso-2,6-diaminopimeloyl-D-alanyl-D-alanine. UDP-N-acetylmuramoyl-L-alanyl-D-glutamyl-6-carboxy-L-lysyl-D-alanyl-D-alanine + di-trans,poly-cis-Undecaprenyl phosphate <=> UMP + Undecaprenyl-diphospho-N-acetylmuramoyl-L-alanyl-D-glutamyl-meso-2,6-diaminopimeloyl-D-alanyl-D-alanine (R05630, EC 2.7.8.13). Catalysed by phospho-N-acetylmuramoyl-pentapeptide-transferase: I6H46_09400.
* Undecaprenyl-diphospho-N-acetylmuramoyl-L-alanyl-D-glutamyl-meso-2,6-diaminopimeloyl-D-alanyl-D-alanine <=> Undecaprenyl-diphospho-N-acetylmuramoyl-(N-acetylglucosamine)-L-alanyl-D-glutamyl-meso-2,6-diaminopimeloyl-D-alanyl-D-alanine. Undecaprenyl-diphospho-N-acetylmuramoyl-L-alanyl-D-glutamyl-meso-2,6-diaminopimeloyl-D-alanyl-D-alanine + UDP-N-acetyl-alpha-D-glucosamine <=> Undecaprenyl-diphospho-N-acetylmuramoyl-(N-acetylglucosamine)-L-alanyl-D-glutamyl-meso-2,6-diaminopimeloyl-D-alanyl-D-alanine + UDP (R05032, EC 2.4.1.227). Catalysed by UDP-N-acetylglucosamine--N-acetylmuramyl-(pentapeptide) pyrophosphoryl-undecaprenol N-acetylglucosamine transferase: murG (I6H46_09390).
* D-Glucuronolactone <=> D-Glucarate. D-Glucuronolactone + NAD+ + 2 H2O <=> D-Glucarate + NADH + H+ (R02957, EC 1.2.1.3). Catalysed by aldehyde dehydrogenase (NAD+): I6H46_08895.
* Indole-3-acetaldehyde <=> Indole-3-acetate. Indole-3-acetaldehyde + NAD+ + H2O <=> Indole-3-acetate + NADH + H+ (R02678, EC 1.2.1.3). Catalysed by aldehyde dehydrogenase (NAD+): I6H46_08895.
* Nicotinate D-ribonucleotide <=> Nicotinate. Nicotinate D-ribonucleotide + Diphosphate + ADP + Orthophosphate <=> Nicotinate + 5-Phospho-alpha-D-ribose 1-diphosphate + ATP + H2O + H+ (R01724, EC 6.3.4.21). Catalysed by nicotinate phosphoribosyltransferase: I6H46_03365.
* Nicotinate <=> Nicotinamide. Nicotinamide + H2O <=> Nicotinate + Ammonia (R01268, EC 3.5.1.19). Catalysed by nicotinamidase/pyrazinamidase: I6H46_01460.
* Nicotinate D-ribonucleoside <=> Nicotinate. Nicotinate D-ribonucleoside + Orthophosphate <=> Nicotinate + alpha-D-Ribose 1-phosphate + H+ (R02295, EC 2.4.2.1). Catalysed by purine-nucleoside phosphorylase: deoD.
* NAD+ <=> NADP+. ATP + NAD+ <=> ADP + NADP+ (R00104, EC 2.7.1.23). Catalysed by NAD+ kinase: I6H46_07780.
* NAD+ <=> Nicotinamide. NAD+ + Histone N6-acetyl-L-lysine + H2O <=> Nicotinamide + Histone-L-lysine + O-Acetyl-ADP-ribose + H+ (R10633, EC 2.3.1.286). Catalysed by NAD-dependent protein deacetylase/lipoamidase: I6H46_04370.
* NAD+ <=> Nicotinamide. NAD+ + Protein N6-acetyl-L-lysine + H2O <=> Nicotinamide + Protein lysine + O-Acetyl-ADP-ribose + H+ (R10634, EC 2.3.1.286). Catalysed by NAD-dependent protein deacetylase/lipoamidase: I6H46_04370.
* dGDP <=> dGTP. dGTP + Pyruvate <=> dGDP + Phosphoenolpyruvate (R01858, EC 2.7.1.40). Catalysed by pyruvate kinase: pyk.
* dGDP <=> dGMP. ATP + dGMP <=> ADP + dGDP (R02090, EC 2.7.4.8). Catalysed by guanylate kinase: gmk.
* dCDP <=> dCMP. ATP + dCMP <=> ADP + dCDP (R01665, EC 2.7.4.25). Catalysed by CMP/dCMP kinase: I6H46_08585.
* L-Alanine <=> Pyruvate. L-Alanine + NAD+ + H2O <=> Pyruvate + Ammonia + NADH + H+ (R00396, EC 1.4.1.1). Catalysed by alanine dehydrogenase: ald (I6H46_00790).
* L-Alanine <=> D-Alanine (R00401, EC 5.1.1.1). Catalysed by alanine racemase: alr (I6H46_08325).
* L-Citrulline <=> L-Arginine. L-Arginine + H2O <=> L-Citrulline + Ammonia (R00552, EC 3.5.3.6). Catalysed by arginine deiminase: arcA (I6H46_00405).
* Pyridoxamine phosphate <=> Pyridoxamine. ATP + Pyridoxamine <=> ADP + Pyridoxamine phosphate (R02493, EC 2.7.1.35). Catalysed by pyridoxine kinase: I6H46_04605.
* O-Phospho-L-serine <=> L-Cysteine. O-Phospho-L-serine + Hydrogen sulfide <=> L-Cysteine + Orthophosphate (R07274, EC 2.5.1.47). Catalysed by cysteine synthase: cysK.
* Thymine <=> Thymidine. Thymidine + Orthophosphate <=> Thymine + 2-Deoxy-D-ribose 1-phosphate (R01570, EC 2.4.2.2). Catalysed by pyrimidine-nucleoside phosphorylase: I6H46_01555.
* Thymidine <=> dTMP. ATP + Thymidine <=> ADP + dTMP (R01567, EC 2.7.1.21). Catalysed by thymidine kinase: I6H46_08715.
* Starch <=> Dextrin. Starch <=> Dextrin + Maltose (R02112, EC 3.2.1.1). Catalysed by alpha-amylase: I6H46_04845.
* Maltodextrin <=> Maltose. Maltodextrin + H2O <=> Maltose (R11262, EC 3.2.1.1). Catalysed by alpha-amylase: I6H46_04845.
* Maltose <=> D-Glucose. Amylose + n D-Glucose <=> n Maltose (R05196, EC 2.4.1.25). Catalysed by 4-alpha-glucanotransferase: malQ.
* S-Adenosyl-L-homocysteine <=> S-Inosyl-L-homocysteine. S-Adenosyl-L-homocysteine + H2O <=> S-Inosyl-L-homocysteine + Ammonia (R00193, EC 3.5.4.28). Catalysed by 5-methylthioadenosine/S-adenosylhomocysteine deaminase: I6H46_08335.
* Tetrahydrobiopterin <=> 7,8-Dihydrobiopterin. Tetrahydrobiopterin + NADP+ <=> 7,8-Dihydrobiopterin + NADPH + H+ (R11765, EC 1.5.1.3). Catalysed by dihydrofolate reductase: I6H46_04885.
* N-Acetylneuraminate <=> N-Acetyl-D-mannosamine. N-Acetylneuraminate <=> N-Acetyl-D-mannosamine + Pyruvate (R01811, EC 4.1.3.3). Catalysed by N-acetylneuraminate lyase: I6H46_01490.
* Molybdoenzyme molybdenum cofactor <=> Guanylyl molybdenum cofactor. Molybdoenzyme molybdenum cofactor + GTP <=> Guanylyl molybdenum cofactor + Diphosphate (R11581, EC 2.7.7.77). Catalysed by molybdenum cofactor guanylyltransferase: I6H46_04970.
* Molybdoenzyme molybdenum cofactor <=> Cytidylyl molybdenum cofactor. Molybdoenzyme molybdenum cofactor + CTP <=> Cytidylyl molybdenum cofactor + Diphosphate (R11582, EC 2.7.7.76). Catalysed by molybdenum cofactor cytidylyltransferase: I6H46_01595.
* Propanoate <=> Propanoyl phosphate. ATP + Propanoate <=> ADP + Propanoyl phosphate (R01353, EC 2.7.2.1). Catalysed by acetate kinase: I6H46_06900.
* D-Galactosamine 6-phosphate <=> D-Tagatose 6-phosphate. D-Galactosamine 6-phosphate + H2O <=> D-Tagatose 6-phosphate + Ammonia (R08365, EC 3.5.99.-). Catalysed by D-galactosamine 6-phosphate deaminase/isomerase: I6H46_02515.
* D-Tagatose 6-phosphate <=> D-Tagatose 1,6-bisphosphate. D-Tagatose 6-phosphate + ATP <=> D-Tagatose 1,6-bisphosphate + ADP (R03236, EC 2.7.1.11, 2.7.1.144). Catalysed by 6-phosphofructokinase 1: pfkA; tagatose 6-phosphate kinase: I6H46_02525; ATP-dependent phosphofructokinase / diphosphate-dependent phosphofructokinase: I6H46_04855.
* D-Tagatose 1,6-bisphosphate <=> D-Glyceraldehyde 3-phosphate. D-Tagatose 1,6-bisphosphate <=> Glycerone phosphate + D-Glyceraldehyde 3-phosphate (R01069, EC 4.1.2.40). Catalysed by tagatose 1,6-diphosphate aldolase: I6H46_02520.
* D-Tagatose 6-phosphate <=> D-Tagatose 1,6-bisphosphate. CTP + D-Tagatose 6-phosphate <=> CDP + D-Tagatose 1,6-bisphosphate (R03237, EC 2.7.1.11). Catalysed by 6-phosphofructokinase 1: pfkA.
* D-Tagatose 6-phosphate <=> D-Tagatose 1,6-bisphosphate. UTP + D-Tagatose 6-phosphate <=> UDP + D-Tagatose 1,6-bisphosphate (R03238, EC 2.7.1.11). Catalysed by 6-phosphofructokinase 1: pfkA.
* D-Tagatose 6-phosphate <=> D-Tagatose 1,6-bisphosphate. ITP + D-Tagatose 6-phosphate <=> IDP + D-Tagatose 1,6-bisphosphate (R03239, EC 2.7.1.11). Catalysed by 6-phosphofructokinase 1: pfkA.
* Glycerone <=> Glycerone phosphate. Phosphoenolpyruvate + Glycerone <=> Pyruvate + Glycerone phosphate (R01012, EC 2.7.1.121). Catalysed by phosphoenolpyruvate---glycerone phosphotransferase subunit DhaK: dhaK (I6H46_07580); phosphoenolpyruvate---glycerone phosphotransferase subunit DhaL: dhaL (I6H46_07585); phosphoenolpyruvate---glycerone phosphotransferase subunit DhaM: I6H46_07590.
* 4-Aminobutyraldehyde <=> 4-Aminobutanoate. 4-Aminobutyraldehyde + NADP+ + H2O <=> 4-Aminobutanoate + NADPH + H+ (R01986, EC 1.2.1.3). Catalysed by aldehyde dehydrogenase (NAD+): I6H46_08895.
* 4-Aminobutyraldehyde <=> 4-Aminobutanoate. 4-Aminobutyraldehyde + NAD+ + H2O <=> 4-Aminobutanoate + NADH + H+ (R02549, EC 1.2.1.3). Catalysed by aldehyde dehydrogenase (NAD+): I6H46_08895.
* Putrescine <=> N-Acetylputrescine. Acetyl-CoA + Putrescine <=> CoA + N-Acetylputrescine (R01154, EC 2.3.1.57). Catalysed by diamine N-acetyltransferase: I6H46_00185, I6H46_00945.
* 3'-Phosphoadenylyl sulfate <=> Adenylyl sulfate. 3'-Phosphoadenylyl sulfate + H2O <=> Adenylyl sulfate + Orthophosphate (R00508, EC 3.1.3.7). Catalysed by bifunctional oligoribonuclease and PAP phosphatase NrnA: I6H46_05725.
* sn-Glycerol 3-phosphate <=> Glycerol. ATP + Glycerol <=> ADP + sn-Glycerol 3-phosphate (R00847, EC 2.7.1.30). Catalysed by glycerol kinase: glpK (I6H46_04175).
* sn-Glycerol 3-phosphate <=> Glycerone phosphate. sn-Glycerol 3-phosphate + FAD <=> Glycerone phosphate + FADH2 (R00848, EC 1.1.5.3). Catalysed by glycerol-3-phosphate dehydrogenase: I6H46_04180, I6H46_04290.
* sn-Glycerol 3-phosphate <=> 1-Acyl-sn-glycerol 3-phosphate. Acyl phosphate + sn-Glycerol 3-phosphate <=> 1-Acyl-sn-glycerol 3-phosphate + Orthophosphate (R12241, EC 2.3.1.275). Catalysed by acyl phosphate:glycerol-3-phosphate acyltransferase: plsY (I6H46_07990).
* 1,2-Diacyl-sn-glycerol <=> Phosphatidate. ATP + 1,2-Diacyl-sn-glycerol <=> ADP + Phosphatidate (R02240, EC 2.7.1.107). Catalysed by diacylglycerol kinase (ATP): I6H46_01070; diacylglycerol kinase (ATP): I6H46_03445, I6H46_06695.
* 1,2-Diacyl-sn-glycerol <=> 1,2-Diacyl-3-alpha-D-glucosyl-sn-glycerol. UDP-glucose + 1,2-Diacyl-sn-glycerol <=> UDP + 1,2-Diacyl-3-alpha-D-glucosyl-sn-glycerol (R10850, EC 2.4.1.337). Catalysed by 1,2-diacylglycerol 3-alpha-glucosyltransferase: I6H46_03390.
* 1,2-Diacyl-3-alpha-D-glucosyl-sn-glycerol <=> alpha-Kojibiosyldiacylglycerol. UDP-glucose + 1,2-Diacyl-3-alpha-D-glucosyl-sn-glycerol <=> UDP + alpha-Kojibiosyldiacylglycerol (R05164, EC 2.4.1.208). Catalysed by 1,2-diacylglycerol-3-alpha-glucose alpha-1,2-glucosyltransferase: I6H46_03395.
* N-Acetyl-D-glucosamine 6-phosphate <=> D-Glucosamine 6-phosphate. N-Acetyl-D-glucosamine 6-phosphate + H2O <=> D-Glucosamine 6-phosphate + Acetate (R02059, EC 3.5.1.25). Catalysed by N-acetylglucosamine-6-phosphate deacetylase: nagA (I6H46_02560).
* N-Acetyl-D-glucosamine 6-phosphate <=> N-Acetyl-D-mannosamine 6-phosphate (R02087, EC 5.1.3.9). Catalysed by N-acylglucosamine-6-phosphate 2-epimerase: I6H46_01495.
* N-Acetyl-D-glucosamine 6-phosphate <=> N-Acetylmuramic acid 6-phosphate. (R)-Lactate + N-Acetyl-D-glucosamine 6-phosphate <=> N-Acetylmuramic acid 6-phosphate + H2O (R08555, EC 4.2.1.126). Catalysed by N-acetylmuramic acid 6-phosphate etherase: murQ (I6H46_02770).
* CDP-diacylglycerol <=> Phosphatidylglycerophosphate. CDP-diacylglycerol + sn-Glycerol 3-phosphate <=> CMP + Phosphatidylglycerophosphate (R01801, EC 2.7.8.5). Catalysed by CDP-diacylglycerol---glycerol-3-phosphate 3-phosphatidyltransferase: pgsA (I6H46_05760).
* Cardiolipin <=> Phosphatidylglycerol. 2 Phosphatidylglycerol <=> Cardiolipin + Glycerol (R07390, EC 2.7.8.-). Catalysed by cardiolipin synthase A/B: cls (I6H46_04610).
* D-Glucose 6-phosphate <=> D-Glucose. ATP + D-Glucose <=> ADP + D-Glucose 6-phosphate (R00299, EC 2.7.1.2). Catalysed by glucokinase: I6H46_07875.
* D-Glucose 6-phosphate <=> D-Fructose 6-phosphate (R00771, EC 5.3.1.9). Catalysed by glucose-6-phosphate isomerase: I6H46_02405.
* Cys-Gly <=> Glycine + L-Cysteine. Cys-Gly + H2O <=> L-Cysteine + Glycine (R00899, EC 3.4.13.-). Catalysed by dipeptidase D: pepD (I6H46_01150), pepD (I6H46_07710), I6H46_07840.
* R-S-Cysteinylglycine <=> S-Substituted L-cysteine. R-S-Cysteinylglycine + H2O <=> S-Substituted L-cysteine + Glycine (R04951, EC 3.4.13.-). Catalysed by dipeptidase D: pepD, I6H46_07840.
* L-Fuculose 1-phosphate <=> Glycerone phosphate. L-Fuculose 1-phosphate <=> Glycerone phosphate + (S)-Lactaldehyde (R02262, EC 4.1.2.17). Catalysed by L-fuculose-phosphate aldolase: I6H46_02595.
* L-Asparagine <=> L-Aspartate. ATP + L-Aspartate + Ammonia <=> AMP + Diphosphate + L-Asparagine (R00483, EC 6.3.1.1). Catalysed by aspartate--ammonia ligase: I6H46_05365.
* ITP <=> IMP. ITP + H2O <=> IMP + Diphosphate (R00720, EC 3.6.1.66). Catalysed by XTP/dITP diphosphohydrolase: rdgB.
* D-Ribose <=> D-Ribose 5-phosphate. ATP + D-Ribose <=> ADP + D-Ribose 5-phosphate (R01051, EC 2.7.1.15). Catalysed by ribokinase: I6H46_03300.
* ADP-ribose <=> D-Ribose 5-phosphate. ADP-ribose + H2O <=> AMP + D-Ribose 5-phosphate (R01054, EC 3.6.1.13, 3.6.1.-). Catalysed by ADP-ribose diphosphatase: I6H46_08610.
* Butanal <=> Butanoyl-CoA. Butanal + CoA + NAD+ <=> Butanoyl-CoA + NADH + H+ (R01172, EC 1.2.1.10). Catalysed by acetaldehyde dehydrogenase (acetylating): I6H46_01805.
* (R)-S-Lactoylglutathione <=> (R)-Lactate. (R)-S-Lactoylglutathione + H2O <=> Glutathione + (R)-Lactate (R01736, EC 3.1.2.6). Catalysed by hydroxyacylglutathione hydrolase: I6H46_07605, gloB (I6H46_08975).
* Imidazole-4-acetaldehyde <=> Imidazole-4-acetate. Imidazole-4-acetaldehyde + NAD+ + H2O <=> Imidazole-4-acetate + NADH + H+ (R04065, EC 1.2.1.3). Catalysed by aldehyde dehydrogenase (NAD+): I6H46_08895.
* Nicotinamide-beta-riboside <=> Nicotinamide. Nicotinamide-beta-riboside + Orthophosphate <=> Nicotinamide + alpha-D-Ribose 1-phosphate (R02294, EC 2.4.2.1). Catalysed by purine-nucleoside phosphorylase: deoD.
* Nicotinamide D-ribonucleotide <=> NAD+. ATP + Nicotinamide D-ribonucleotide <=> Diphosphate + NAD+ (R00137, EC 2.7.7.18). Catalysed by nicotinate-nucleotide adenylyltransferase: nadD.
* Deoxycytidine <=> Deoxyuridine. Deoxycytidine + H2O <=> Deoxyuridine + Ammonia (R02485, EC 3.5.4.5). Catalysed by cytidine deaminase: cdd.
* Deoxyuridine <=> dUMP. ATP + Deoxyuridine <=> ADP + dUMP (R02099, EC 2.7.1.21). Catalysed by thymidine kinase: I6H46_08715.
* Deoxyuridine <=> Uracil. Deoxyuridine + Orthophosphate <=> Uracil + 2-Deoxy-D-ribose 1-phosphate (R02484, EC 2.4.2.2, 2.4.2.1). Catalysed by pyrimidine-nucleoside phosphorylase: I6H46_01555; purine-nucleoside phosphorylase: deoD.
* (R)-S-Lactoylglutathione <=> Methylglyoxal. (R)-S-Lactoylglutathione <=> Glutathione + Methylglyoxal (R02530, EC 4.4.1.5). Catalysed by lactoylglutathione lyase: I6H46_05215.
* Mannitol <=> D-Mannitol 1-phosphate. Protein N(pi)-phospho-L-histidine + Mannitol <=> Protein histidine + D-Mannitol 1-phosphate (R02704, EC 2.7.1.197). Catalysed by mannitol PTS system EIIA component: I6H46_05275, I6H46_05280.
* beta-D-Fructose 6-phosphate <=> alpha-D-Glucose 6-phosphate. alpha-D-Glucose 6-phosphate <=> beta-D-Fructose 6-phosphate (R02740, EC 5.3.1.9). Catalysed by glucose-6-phosphate isomerase: I6H46_02405.
* 2-Deoxy-D-ribose 5-phosphate <=> D-Glyceraldehyde 3-phosphate. 2-Deoxy-D-ribose 5-phosphate <=> D-Glyceraldehyde 3-phosphate + Acetaldehyde (R01066, EC 4.1.2.4). Catalysed by deoxyribose-phosphate aldolase: deoC (I6H46_04840).
* 2-Deoxy-D-ribose 5-phosphate <=> Deoxyribose. 2-Deoxy-D-ribose 5-phosphate + ADP <=> Deoxyribose + ATP (R02750, EC 2.7.1.15). Catalysed by ribokinase: I6H46_03300.
* 3-Oxoacyl-[acyl-carrier protein] <=> (3R)-3-Hydroxyacyl-[acyl-carrier protein]. (3R)-3-Hydroxyacyl-[acyl-carrier protein] + NADP+ <=> 3-Oxoacyl-[acyl-carrier protein] + NADPH + H+ (R02767, EC 1.1.1.100). Catalysed by 3-oxoacyl-[acyl-carrier protein] reductase: fabG.
* UDP-N-acetylmuramoyl-L-alanine <=> UDP-N-acetylmuramoyl-L-alanyl-D-glutamate. ATP + UDP-N-acetylmuramoyl-L-alanine + D-Glutamate <=> ADP + Orthophosphate + UDP-N-acetylmuramoyl-L-alanyl-D-glutamate (R02783, EC 6.3.2.9). Catalysed by UDP-N-acetylmuramoylalanine--D-glutamate ligase: murD (I6H46_09395).
* UDP-N-acetylmuramoyl-L-alanyl-gamma-D-glutamyl-L-lysine <=> UDPMurNAc(oyl-L-Ala-D-gamma-Glu-L-Lys-D-Ala-D-Ala). ATP + UDP-N-acetylmuramoyl-L-alanyl-gamma-D-glutamyl-L-lysine + D-Alanyl-D-alanine <=> ADP + Orthophosphate + UDPMurNAc(oyl-L-Ala-D-gamma-Glu-L-Lys-D-Ala-D-Ala) (R04573, EC 6.3.2.10). Catalysed by UDP-N-acetylmuramoyl-tripeptide--D-alanyl-D-alanine ligase: I6H46_01160.
* UDPMurNAc(oyl-L-Ala-D-gamma-Glu-L-Lys-D-Ala-D-Ala) <=> MurAc(oyl-L-Ala-D-gamma-Glu-L-Lys-D-Ala-D-Ala)-diphospho-undecaprenol. UDPMurNAc(oyl-L-Ala-D-gamma-Glu-L-Lys-D-Ala-D-Ala) + di-trans,poly-cis-Undecaprenyl phosphate <=> UMP + MurAc(oyl-L-Ala-D-gamma-Glu-L-Lys-D-Ala-D-Ala)-diphospho-undecaprenol (R05629, EC 2.7.8.13). Catalysed by phospho-N-acetylmuramoyl-pentapeptide-transferase: I6H46_09400.
* MurAc(oyl-L-Ala-D-gamma-Glu-L-Lys-D-Ala-D-Ala)-diphospho-undecaprenol <=> Undecaprenyl-diphospho-N-acetylmuramoyl-(N-acetylglucosamine)-L-alanyl-gamma-D-glutamyl-L-lysyl-D-alanyl-D-alanine. MurAc(oyl-L-Ala-D-gamma-Glu-L-Lys-D-Ala-D-Ala)-diphospho-undecaprenol + UDP-N-acetyl-alpha-D-glucosamine <=> Undecaprenyl-diphospho-N-acetylmuramoyl-(N-acetylglucosamine)-L-alanyl-gamma-D-glutamyl-L-lysyl-D-alanyl-D-alanine + UDP (R05662, EC 2.4.1.227). Catalysed by UDP-N-acetylglucosamine--N-acetylmuramyl-(pentapeptide) pyrophosphoryl-undecaprenol N-acetylglucosamine transferase: murG.
* Undecaprenyl-diphospho-N-acetylmuramoyl-(N-acetylglucosamine)-L-alanyl-gamma-D-glutamyl-L-lysyl-D-alanyl-D-alanine <=> Undecaprenyl-diphospho-N-acetylmuramoyl-(N-acetylglucosamine)-L-alanyl-D-isoglutaminyl-L-lysyl-D-alanyl-D-alanine. ATP + Undecaprenyl-diphospho-N-acetylmuramoyl-(N-acetylglucosamine)-L-alanyl-gamma-D-glutamyl-L-lysyl-D-alanyl-D-alanine + Ammonia <=> ADP + Orthophosphate + Undecaprenyl-diphospho-N-acetylmuramoyl-(N-acetylglucosamine)-L-alanyl-D-isoglutaminyl-L-lysyl-D-alanyl-D-alanine (R05030, EC 6.3.5.13). Catalysed by lipid II isoglutaminyl synthase (glutamine-hydrolysing): I6H46_08375; lipid II isoglutaminyl synthase (glutamine-hydrolysing): I6H46_08380.
* Undecaprenyl-diphospho-N-acetylmuramoyl-(N-acetylglucosamine)-L-alanyl-gamma-D-glutamyl-L-lysyl-D-alanyl-D-alanine <=> Undecaprenyl-diphospho-N-acetylmuramoyl-(N-acetylglucosamine)-L-alanyl-gamma-D-glutamyl-L-lysyl-(L-alanyl)-D-alanyl-D-alanine. L-Alanyl-tRNA + Undecaprenyl-diphospho-N-acetylmuramoyl-(N-acetylglucosamine)-L-alanyl-gamma-D-glutamyl-L-lysyl-D-alanyl-D-alanine <=> tRNA(Ala) + Undecaprenyl-diphospho-N-acetylmuramoyl-(N-acetylglucosamine)-L-alanyl-gamma-D-glutamyl-L-lysyl-(L-alanyl)-D-alanyl-D-alanine (R08779, EC 2.3.2.10). Catalysed by serine/alanine adding enzyme: I6H46_07520.
* XTP <=> Xanthosine 5'-phosphate. XTP + H2O <=> Xanthosine 5'-phosphate + Diphosphate (R02720, EC 3.6.1.66). Catalysed by XTP/dITP diphosphohydrolase: rdgB.
* Pantetheine <=> Pantetheine 4'-phosphate. ATP + Pantetheine <=> ADP + Pantetheine 4'-phosphate (R02971, EC 2.7.1.33). Catalysed by type III pantothenate kinase: I6H46_05800.
* 3-Mercaptolactate <=> Mercaptopyruvate. 3-Mercaptolactate + NAD+ <=> Mercaptopyruvate + NADH + H+ (R03104, EC 1.1.1.27). Catalysed by L-lactate dehydrogenase: I6H46_08950, I6H46_09085.
* UDP-N-acetylmuramoyl-L-alanine <=> UDP-N-acetylmuramate. ATP + UDP-N-acetylmuramate + L-Alanine <=> ADP + Orthophosphate + UDP-N-acetylmuramoyl-L-alanine (R03193, EC 6.3.2.8). Catalysed by UDP-N-acetylmuramate--alanine ligase: murC (I6H46_08310).
* 4-Trimethylammoniobutanal <=> 4-Trimethylammoniobutanoate. 4-Trimethylammoniobutanal + NAD+ + H2O <=> 4-Trimethylammoniobutanoate + NADH + H+ (R03283, EC 1.2.1.3). Catalysed by aldehyde dehydrogenase (NAD+): I6H46_08895.
* Carbamate <=> Carbamoyl phosphate. ATP + Carbamate <=> ADP + Carbamoyl phosphate (R01395, EC 2.7.2.2). Catalysed by carbamate kinase: arcC.
* D-Allose 6-phosphate <=> D-Allulose 6-phosphate (R09030, EC 5.3.1.6). Catalysed by ribose 5-phosphate isomerase B: rpiB.
* L-Selenocysteine <=> L-Alanine + Hydrogen selenide. L-Selenocysteine + Reduced acceptor <=> Hydrogen selenide + L-Alanine + Acceptor (R03599, EC 4.4.1.16). Catalysed by cysteine desulfurase / selenocysteine lyase: I6H46_01125.
* Hydrogen selenide <=> Selenophosphoric acid. ATP + Hydrogen selenide + H2O <=> AMP + Selenophosphoric acid + Orthophosphate (R03595, EC 2.7.9.3). Catalysed by selenide, water dikinase: selD (I6H46_01680).
* Glutaminyl-tRNA <=> L-Glutamyl-tRNA(Gln). Glutaminyl-tRNA + L-Glutamate + Orthophosphate + ADP <=> L-Glutamyl-tRNA(Gln) + L-Glutamine + ATP + H2O (R03905, EC 6.3.5.7). Catalysed by aspartyl-tRNA(Asn)/glutamyl-tRNA(Gln) amidotransferase subunit A: gatA (I6H46_08345); aspartyl-tRNA(Asn)/glutamyl-tRNA(Gln) amidotransferase subunit B: gatB (I6H46_08340); aspartyl-tRNA(Asn)/glutamyl-tRNA(Gln) amidotransferase subunit C: gatC (I6H46_08350).
* L-Glutamyl-tRNA(Gln) <=> L-Glutamate. ATP + L-Glutamate + tRNA(Gln) <=> AMP + Diphosphate + L-Glutamyl-tRNA(Gln) (R03651, EC 6.1.1.24). Catalysed by nondiscriminating glutamyl-tRNA synthetase: I6H46_03620.
* (2S,3S)-3-Hydroxy-2-methylbutanoyl-CoA <=> 2-Methylacetoacetyl-CoA. (2S,3S)-3-Hydroxy-2-methylbutanoyl-CoA + NAD+ <=> 2-Methylacetoacetyl-CoA + NADH + H+ (R04203, EC 1.1.1.35). Catalysed by 3-hydroxyacyl-CoA dehydrogenase: I6H46_03060.
* 2-Methylbut-2-enoyl-CoA <=> (S)-2-Methylbutanoyl-CoA. (S)-2-Methylbutanoyl-CoA + Acceptor <=> 2-Methylbut-2-enoyl-CoA + Reduced acceptor (R03172, EC 1.3.8.1). Catalysed by butyryl-CoA dehydrogenase: I6H46_05110.
* 5-Hydroxyindoleacetaldehyde <=> 5-Hydroxyindoleacetate. 5-Hydroxyindoleacetaldehyde + NAD+ + H2O <=> 5-Hydroxyindoleacetate + H+ + NADH (R04903, EC 1.2.1.3). Catalysed by aldehyde dehydrogenase (NAD+): I6H46_08895.
* L-Selenomethionine <=> Methaneselenol. L-Selenomethionine + H2O <=> Methaneselenol + Ammonia + 2-Oxobutanoate (R04770, EC 4.4.1.11). Catalysed by methionine-gamma-lyase: megL.
* L-Selenomethionine <=> Selenomethionyl-tRNA(Met). ATP + L-Selenomethionine + tRNA(Met) <=> AMP + Diphosphate + Selenomethionyl-tRNA(Met) (R04773, EC 6.1.1.10). Catalysed by methionyl-tRNA synthetase: metG (I6H46_02000).
* trans-3-Chloroacrylic acid <=> trans-3-Chloroallyl aldehyde. trans-3-Chloroallyl aldehyde + H2O <=> trans-3-Chloroacrylic acid + 2 H+ (R05237, EC 1.2.1.3). Catalysed by aldehyde dehydrogenase (NAD+): I6H46_08895.
* cis-3-Chloroacrylic acid <=> cis-3-Chloroallyl aldehyde. cis-3-Chloroallyl aldehyde + H2O <=> cis-3-Chloroacrylic acid + 2 H+ (R05238, EC 1.2.1.3). Catalysed by aldehyde dehydrogenase (NAD+): I6H46_08895.
* Chloroacetic acid <=> Chloroacetaldehyde. Chloroacetaldehyde + NAD+ + H2O <=> Chloroacetic acid + NADH + H+ (R05286, EC 1.2.1.3). Catalysed by aldehyde dehydrogenase (NAD+): I6H46_08895.
* Chloroacetic acid <=> Glycolate. Chloroacetic acid + H2O <=> Glycolate + Hydrochloric acid (R05287, EC 3.8.1.2). Catalysed by 2-haloacid dehalogenase: I6H46_09070.
* L-Allothreonine <=> Glycine. L-Allothreonine <=> Glycine + Acetaldehyde (R06171, EC 4.1.2.48). Catalysed by threonine aldolase: I6H46_03600.
* N-Acetyl-D-galactosamine <=> N-Acetyl-D-galactosamine 6-phosphate. N-Acetyl-D-galactosamine + Protein N(pi)-phospho-L-histidine <=> N-Acetyl-D-galactosamine 6-phosphate + Protein histidine (R08366, EC 2.7.1.-). Catalysed by N-acetylgalactosamine PTS system EIIA component: I6H46_02555; N-acetylgalactosamine PTS system EIIB component: agaV (I6H46_02540); N-acetylgalactosamine PTS system EIIC component: I6H46_02545; N-acetylgalactosamine PTS system EIID component: I6H46_02550.
* D-Galactosamine <=> D-Galactosamine 6-phosphate. D-Galactosamine + Protein N(pi)-phospho-L-histidine <=> D-Galactosamine 6-phosphate + Protein histidine (R08367, EC 2.7.1.-). Catalysed by N-acetylgalactosamine PTS system EIIA component: I6H46_02555.
* scyllo-Inositol <=> 2,4,6/3,5-Pentahydroxycyclohexanone. scyllo-Inositol + NADP+ <=> 2,4,6/3,5-Pentahydroxycyclohexanone + NADPH + H+ (R09954, EC 1.1.1.-). Catalysed by scyllo-inositol 2-dehydrogenase (NADP+): I6H46_03270.
* Propan-2-ol <=> Acetone. Acetone + NADPH + H+ <=> Propan-2-ol + NADP+ (R01550, EC 1.1.1.80). Catalysed by isopropanol dehydrogenase (NADP+): I6H46_01945.
* (S)-2-Aminobutanoate <=> gamma-L-Glutamyl-L-2-aminobutyrate. ATP + L-Glutamate + (S)-2-Aminobutanoate <=> ADP + Orthophosphate + gamma-L-Glutamyl-L-2-aminobutyrate (R10993, EC 6.3.2.2). Catalysed by glutamate---cysteine ligase: I6H46_03285.
* Acyl-[acyl-carrier protein] <=> Acyl phosphate. Acyl-[acyl-carrier protein] + Orthophosphate <=> Acyl phosphate + Acyl-carrier protein (R12240, EC 2.3.1.274). Catalysed by phosphate acyltransferase: plsX (I6H46_06910).

[Other genes on the map]
* I6H46_02690: V-type ATP synthase subunit H [K02107]
* I6H46_02660: V-type ATP synthase subunit A [K02117; EC 7.1.2.2, 7.2.2.1]
* I6H46_08535: V-type ATP synthase subunit A [K02117; EC 7.1.2.2, 7.2.2.1]
* I6H46_02655: V-type ATP synthase subunit B [K02118]
* I6H46_08530: V-type ATP synthase subunit B [K02118]
* I6H46_02670: V-type ATP synthase subunit C [K02119]
* I6H46_08565: V-type ATPase subunit [K02119]
* I6H46_02650: V-type ATP synthase subunit D [K02120]
* I6H46_08525: V-type ATP synthase subunit D [K02120]
* I6H46_02675: V-type ATP synthase subunit E [K02121]
* I6H46_08540: hypothetical protein [K02121]
* I6H46_02665: V-type ATP synthase subunit F [K02122]
* I6H46_08545: V-type ATP synthase subunit F [K02122]
* I6H46_02685: V-type ATP synthase subunit I [K02123]
* I6H46_08555: H(+)-transporting ATPase [K02123]
* I6H46_02680: V-type ATP synthase subunit K [K02124]
* I6H46_08550: ATPase [K02124]
* nagB (I6H46_02385): glucosamine-6-phosphate deaminase [K02564; EC 3.5.99.6]
* I6H46_07775: penicillin-binding protein 2 [K05364]
* I6H46_09440: transglycosylase domain-containing protein [K05366; EC 2.4.99.28, 3.4.16.4]
* I6H46_06805: penicillin-binding protein [K05515; EC 3.4.16.4]
* I6H46_00275: D-alanyl-D-alanine carboxypeptidase [K07258; EC 3.4.16.4]
* I6H46_05145: M15 family metallopeptidase [K07260; EC 3.4.17.14]

This pathway is Metabolic pathways - Anaerococcus obesiensis.
KEGG pathway aob01100

[Modules complete in this genome]
* Cysteine biosynthesis, serine => cysteine (M00021)
* C10-C20 isoprenoid biosynthesis, bacteria (M00364)
* Glycolysis, core module involving three-carbon compounds (M00002)
* PRPP biosynthesis, ribose-5P => PRPP (M00005)
* Glycolysis (Embden-Meyerhof pathway), glucose => pyruvate (M00001)
* Pentose phosphate pathway, non-oxidative phase, fructose-6P => ribose-5P (M00007)
* Proline biosynthesis, glutamate => proline (M00015)
* Coenzyme A biosynthesis, pantothenate => CoA (M00120)
* Ascorbate degradation, ascorbate => D-xylulose-5P (M00550)
* V/A-type ATPase, prokaryotes (M00159)
* Phosphate acetyltransferase-acetate kinase pathway, acetyl-CoA => acetate (M00579)
* Pyruvate oxidation, pyruvate => acetyl-CoA (M00307)
* Glycogen degradation, glycogen => glucose-6P (M00855)
* Glycogen biosynthesis, glucose-1P => glycogen/starch (M00854)
* UDP-GlcNAc biosynthesis, prokaryotes, Fru-6P => UDP-GlcNAc (M00909)
* UDP-MurNAc biosynthesis, Fru-6P => UDP-MurNAc (M00995)

[Related pathways]
* Glycolysis / Gluconeogenesis; Citrate cycle (TCA cycle); Pentose phosphate pathway; Pentose and glucuronate interconversions; Fructose and mannose metabolism; Galactose metabolism; Ascorbate and aldarate metabolism; Fatty acid biosynthesis; Fatty acid elongation; Fatty acid degradation; Ubiquinone and other terpenoid-quinone biosynthesis; Oxidative phosphorylation; Arginine biosynthesis; Purine metabolism; Pyrimidine metabolism; Alanine, aspartate and glutamate metabolism; Glycine, serine and threonine metabolism; Cysteine and methionine metabolism; Valine, leucine and isoleucine degradation; Lysine biosynthesis; Lysine degradation; Arginine and proline metabolism; Carbapenem biosynthesis; Histidine metabolism; Benzoate degradation; Tryptophan metabolism; Phenylalanine, tyrosine and tryptophan biosynthesis; beta-Alanine metabolism; Taurine and hypotaurine metabolism; Selenocompound metabolism; D-Amino acid metabolism; Glutathione metabolism; Starch and sucrose metabolism; Amino sugar and nucleotide sugar metabolism; Streptomycin biosynthesis; O-Antigen nucleotide sugar biosynthesis; Exopolysaccharide biosynthesis; Peptidoglycan biosynthesis; Teichoic acid biosynthesis; Glycerolipid metabolism; Inositol phosphate metabolism; Glycerophospholipid metabolism; Pyruvate metabolism; Chloroalkane and chloroalkene degradation; Glyoxylate and dicarboxylate metabolism; Propanoate metabolism; Butanoate metabolism; One carbon pool by folate; Methane metabolism; Carbon fixation by Calvin cycle; Other carbon fixation pathways; Thiamine metabolism; Riboflavin metabolism; Vitamin B6 metabolism; Nicotinate and nicotinamide metabolism; Pantothenate and CoA biosynthesis; Biotin metabolism; Folate biosynthesis; Terpenoid backbone biosynthesis; Nitrogen metabolism; Sulfur metabolism
